Glyoxylate and dicarboxylate metabolism in Lactiplantibacillus plantarum JDM1
Subsystem of Lactobacillus plantarum JDM1 (Tjmoutinho/Lactobacillus), a genome-scale metabolic model of Lactiplantibacillus plantarum JDM1. It holds 8 reactions and 8 genes.
The model file names no subsystems; reactions are grouped by the subsystem or pathway that their identifiers have in BiGG, VMH, KEGG or MetaCyc, so a group may be only a fragment of its pathway.

1. (R)-Glycerate:NAD+ oxidoreductase (rxn01280_c), EC 1.1.1.60
   NAD + Glycerate ⇌ NADH + H+ + Tartronate semialdehyde  (cytosol)
   Genes: 644042_._3_._peg_._2066 or 644042_._3_._peg_._2066

2. (R)-Glycerate:NADP+ oxidoreductase (rxn01281_c), EC 1.1.1.60
   NADP + Glycerate ⇌ NADPH + H+ + Tartronate semialdehyde  (cytosol)
   Genes: 644042_._3_._peg_._2066 or 644042_._3_._peg_._2066

3. (R,R)-tartrate hydro-lyase (oxaloacetate-forming) (rxn00245_c), EC 4.2.1.32
   Tartrate → H2O + Oxaloacetate  (cytosol)
   Genes: 644042_._3_._peg_._899 or 644042_._3_._peg_._900

4. Glycolate:NADP+ oxidoreductase (rxn00324_c), EC 1.1.1.26, 1.1.1.79
   NADP + Glycolate ⇌ NADPH + Glyoxalate + H+  (cytosol)
   Genes: 644042_._3_._peg_._647 and 644042_._3_._peg_._647

5. Glycolate:NAD+ oxidoreductase (rxn00512_c), EC 1.1.1.26, 1.1.1.29, 1.1.99.14
   NAD + Glycolate ⇌ NADH + Glyoxalate + H+  (cytosol)
   Genes: (644042_._3_._peg_._647 and 644042_._3_._peg_._647) or 644042_._3_._peg_._647

6. 4-hydroxy-2-oxoglutarate glyoxylate-lyase (pyruvate-forming) (rxn00328_c), EC 4.1.3.16, 4.1.3.42
   4-Hydroxy-2-oxoglutarate ⇌ Pyruvate + Glyoxalate  (cytosol)
   Genes: (644042_._3_._peg_._574 and 644042_._3_._peg_._574) or 644042_._3_._peg_._574

7. glycine synthase (rxn00908_c), EC 1.4.4.2, 1.8.1.4, 2.1.2.10
   NAD + Glycine + Tetrahydrofolate ⇌ NADH + CO2 + NH3 + 5-10-Methylenetetrahydrofolate  (cytosol)
   Genes: 644042_._3_._peg_._2201

8. hydroxypyruvate carboxy-lyase (glycolaldehyde-forming) (rxn01014_c), EC 4.1.1.40
   H+ + Hydroxypyruvate ⇌ CO2 + Glycolaldehyde  (cytosol)
   Genes: 644042_._3_._peg_._2311 or 644042_._3_._peg_._2533

Genes: 644042_._3_._peg_._2066, 644042_._3_._peg_._899, 644042_._3_._peg_._900, 644042_._3_._peg_._647, 644042_._3_._peg_._2201, 644042_._3_._peg_._574, 644042_._3_._peg_._2311, 644042_._3_._peg_._2533